Folate Metabolism in Numidum massiliense mt3
Subsystem of EMBL GEMs Numidum massiliense mt3, a genome-scale metabolic model of Numidum massiliense mt3. It holds 8 reactions and 9 genes.
The model file names no subsystems; reactions are grouped by the subsystem or pathway that their identifiers have in BiGG, VMH, KEGG or MetaCyc, so a group may be only a fragment of its pathway.

1. Alkaline phosphatase  Dihydroneopterin (AKP1), EC 3.1.3.1
   2-Amino-4-hydroxy-6-(erythro-1,2,3-trihydroxypropyl)dihydropteridine triphosphate + 3 H2O → Dihydroneopterin + 2 H+ + 3 Phosphate  (cytosol)
   Genes: WP_054950657.1 or WP_054951303.1

2. Dihydrofolate reductase (DHFOR2)
   7,8-Dihydrofolate + NADP+ ⇌ NADPH + Folate  (cytosol)
   Genes: WP_054951650.1

3. Formate-tetrahydrofolate ligase (FTHFLi), EC 6.3.4.3
   ATP + Formate + 5,6,7,8-Tetrahydrofolate → 10-Formyltetrahydrofolate + ADP + Phosphate  (cytosol)
   Genes: WP_054949348.1

4. Methenyltetrahydrofolate cyclohydrolase (MTHFC), EC 3.5.4.9
   H2O + 5,10-Methenyltetrahydrofolate ⇌ 10-Formyltetrahydrofolate + H+  (cytosol)
   Genes: WP_054949348.1 or WP_054949516.1

5. Glycolaldehyde dehydrogenase (GCALDD), EC 1.2.1.21
   Glycolaldehyde + H2O + NAD+ → Glycolate + 2 H+ + NADH  (cytosol)
   Genes: WP_054950483.1 or WP_082415997.1

6. 2-amino-4-hydroxy-6-hydroxymethyldihydropteridine diphosphokinase (HPPK)
   ATP + 2 Amino 4 hydroxy 6 hydroxymethyl 7 8 dihydropteridine → AMP + H+ + 2 Amino 4 hydroxy 6 hydroxymethyl 7 8 dihydropteridine diphosphate  (cytosol)
   Genes: WP_054951034.1

7. Dihydropteroate synthase (FOLD3), EC 2.5.1.15
   4-Aminobenzoate + 2 Amino 4 hydroxy 6 hydroxymethyl 7 8 dihydropteridine diphosphate → Dihydropteroate + Diphosphate  (cytosol)
   Genes: WP_082416068.1

8. Methylenetetrahydrofolate dehydrogenase (NADP) (MTHFD), EC 1.5.1.5
   5,10-Methylenetetrahydrofolate + NADP+ ⇌ 5,10-Methenyltetrahydrofolate + NADPH  (cytosol)
   Genes: WP_054949516.1

Genes: WP_054950657.1, WP_054951303.1, WP_054951650.1, WP_082416068.1, WP_054949348.1, WP_054950483.1, WP_082415997.1, WP_054951034.1, WP_054949516.1